One subsystem of KBase model GCF_000018025.1, a genome-scale metabolic model of Shewanella sediminis HAW-EB3: 62 reactions and 55 genes.
The model file names no subsystems; reactions are grouped by the subsystem or pathway that their identifiers have in BiGG, VMH, KEGG or MetaCyc, so a group may be only a fragment of its pathway.

reaction | equation | compartment | EC | gene rule | PMID
ATP:AMP phosphotransferase | ATP + AMP + H+ <=> 2 ADP | cytosol | 2.7.4.3 | SSED_RS01920 and SSED_RS14880 | -
1-(5-Phospho-D-ribosyl)-5-amino-4-imidazolecarboxylate carboxy-lyase | H+ + 5'-Phosphoribosyl-4-carboxy-5-aminoimidazole => CO2 + AIR | cytosol | 4.1.1.21 | SSED_RS06905 or SSED_RS06905 | -
2-(Formamido)-N1-(5-phosphoribosyl)acetamidine cyclo-ligase (ADP-forming) | ATP + 5'-Phosphoribosylformylglycinamidine <=> ADP + Phosphate + H+ + AIR | cytosol | 6.3.3.1 | SSED_RS09555 | -
2'-Deoxyguanosine 5'-monophosphate phosphohydrolase | H2O + dGMP => Phosphate + Deoxyguanosine | cytosol | 3.1.3.5 | SSED_RS14120 and SSED_RS14505 and SSED_RS13995 and SSED_RS07390 and SSED_RS10000 | -
Deoxyguanosine:orthophosphate ribosyltransferase | Phosphate + Deoxyguanosine <=> Guanine + deoxyribose-1-phosphate | cytosol | 2.4.2.1, 2.4.2.4 | (SSED_RS17115 and SSED_RS17640 and SSED_RS18900 and SSED_RS09995) or SSED_RS10365 | -
guanosine:phosphate alpha-D-ribosyltransferase | Phosphate + Guanosine <=> Guanine + Ribose 1-phosphate | cytosol | 2.4.2.1, 2.4.2.15 | (SSED_RS17115 and SSED_RS17640 and SSED_RS18900 and SSED_RS09995) or SSED_RS10365 | -
GMP:diphosphate 5-phospho-alpha-D-ribosyltransferase | PRPP + Guanine => PPi + H+ + GMP | cytosol | 2.4.2.22, 2.4.2.7, 2.4.2.8 | SSED_RS04690 and SSED_RS20415 | -
Guanosine 5'-monophosphate phosphohydrolase | H2O + GMP => Phosphate + Guanosine | cytosol | 3.1.3.5 | SSED_RS14120 and SSED_RS14505 and SSED_RS13995 and SSED_RS07390 and SSED_RS10000 | -
ATP:guanosine 5'-phosphotransferase | ATP + Guanosine <=> ADP + H+ + GMP | cytosol | 2.7.1.73 | SSED_RS14870 | -
ATP:GMP phosphotransferase | ATP + H+ + GMP <=> ADP + GDP | cytosol | 2.7.4.8 | SSED_RS01735 | -
Guanosine ribohydrolase | H2O + Guanosine <=> D-Ribose + Guanine | cytosol | 3.2.2.1, 3.2.2.8 | SSED_RS05395 and SSED_RS05765 | -
Adenosine ribohydrolase | H2O + Adenosine <=> D-Ribose + Adenine | cytosol | 3.2.2.1, 3.2.2.7, 3.2.2.8 | SSED_RS05395 and SSED_RS05765 | -
Xanthosine ribohydrolase | H2O + Xanthosine <=> D-Ribose + XAN | cytosol | 3.2.2.1, 3.2.2.8 | SSED_RS05395 and SSED_RS05765 | -
Inosine ribohydrolase | H2O + Inosine <=> D-Ribose + HYXN | cytosol | 3.2.2.1, 3.2.2.2, 3.2.2.8 | SSED_RS05395 and SSED_RS05765 | -
IMP:diphosphate phospho-D-ribosyltransferase | PRPP + HYXN => PPi + H+ + IMP | cytosol | 2.4.2.8 | SSED_RS04690 and SSED_RS20415 | -
IMP:L-aspartate ligase (GDP-forming) | GTP + L-Aspartate + IMP => Phosphate + GDP + 2 H+ + Adenylosuccinate | cytosol | 6.3.4.4 | SSED_RS11850 and SSED_RS03855 | -
N6-(1,2-dicarboxyethyl)AMP AMP-lyase (fumarate-forming) | Adenylosuccinate <=> AMP + Fumarate | cytosol | 4.3.2.2 | SSED_RS09780 | -
1-(5'-Phosphoribosyl)-5-amino-4-(N-succinocarboxamide)-imidazole AMP-lyase | SAICAR <=> H+ + Fumarate + AICAR | cytosol | 4.3.2.2 | SSED_RS09780 | -
10-Formyltetrahydrofolate:5'-phosphoribosyl-5-amino-4-imidazolecarboxamide formyltransferase | 10-Formyltetrahydrofolate + AICAR <=> Tetrahydrofolate + FAICAR | cytosol | 2.1.2.3 | SSED_RS02345 | -
10-Formyltetrahydrofolate:5'-phosphoribosylglycinamide formyltransferase | 10-Formyltetrahydrofolate + GAR <=> H+ + Tetrahydrofolate + N-Formyl-GAR | cytosol | 2.1.2.2 | SSED_RS09550 | -
5'-Phosphoribosylformylglycinamide:L-glutamine amido-ligase (ADP-forming) | H2O + ATP + L-Glutamine + N-Formyl-GAR => ADP + Phosphate + L-Glutamate + H+ + 5'-Phosphoribosylformylglycinamidine | cytosol | 6.3.5.3 | SSED_RS16335 | -
IMP 1,2-hydrolase (decyclizing) | H2O + IMP <=> FAICAR | cytosol | 2.1.2.3, 3.5.4.10 | SSED_RS02345 | -
Inosine 5'-monophosphate phosphohydrolase | H2O + IMP => Phosphate + Inosine | cytosol | 3.1.3.5, 3.1.3.99 | SSED_RS14120 and SSED_RS14505 and SSED_RS13995 and SSED_RS07390 and SSED_RS10000 | -
inosine:phosphate alpha-D-ribosyltransferase | Phosphate + Inosine <=> HYXN + Ribose 1-phosphate | cytosol | 2.4.2.1, 2.4.2.15 | (SSED_RS17115 and SSED_RS17640 and SSED_RS18900 and SSED_RS09995) or SSED_RS10365 | -
Deoxyinosine:orthophosphate ribosyltransferase | Phosphate + Deoxyinosine <=> HYXN + deoxyribose-1-phosphate | cytosol | 2.4.2.1, 2.4.2.4 | (SSED_RS17115 and SSED_RS17640 and SSED_RS18900 and SSED_RS09995) or SSED_RS10365 | -
Deoxyadenosine:orthophosphate ribosyltransferase | Phosphate + Deoxyadenosine <=> Adenine + deoxyribose-1-phosphate | cytosol | 2.4.2.1 | (SSED_RS17115 and SSED_RS17640 and SSED_RS18900 and SSED_RS09995) or SSED_RS10365 | -
AMP:diphosphate phospho-D-ribosyltransferase | PRPP + Adenine => PPi + AMP + H+ | cytosol | 2.4.2.7, 2.4.2.8 | SSED_RS14910 | -
Adenosine:phosphate alpha-D-ribosyltransferase | Phosphate + Adenosine <=> Adenine + Ribose 1-phosphate | cytosol | 2.4.2.1 | (SSED_RS17115 and SSED_RS17640 and SSED_RS18900 and SSED_RS09995) or SSED_RS10365 | -
Xanthosine:orthophosphate ribosyltransferase | Phosphate + Xanthosine <=> XAN + Ribose 1-phosphate | cytosol | 2.4.2.-, 2.4.2.1 | (SSED_RS17115 and SSED_RS17640 and SSED_RS18900 and SSED_RS09995) or SSED_RS10365 | -
XMP:pyrophosphate phosphoribosyltransferase | PRPP + XAN => PPi + H+ + XMP | cytosol | 2.4.2.22, 2.4.2.8 | SSED_RS04690 and SSED_RS20415 | -
Xanthosine 5'-phosphate phosphohydrolase | H2O + XMP => Phosphate + Xanthosine | cytosol | 3.1.3.5 | SSED_RS14120 and SSED_RS14505 and SSED_RS13995 and SSED_RS07390 and SSED_RS10000 | -
IMP:NAD+ oxidoreductase | H2O + NAD + IMP <=> NADH + H+ + XMP | cytosol | 1.1.1.205 | SSED_RS16365 | -
Xanthosine-5'-phosphate:ammonia ligase (AMP-forming) | ATP + NH3 + XMP => PPi + AMP + 3 H+ + GMP | cytosol | 6.3.4.1, 6.3.5.2 | - | -
ATP:inosine 5'-phosphotransferase | ATP + Inosine <=> ADP + H+ + IMP | cytosol | 2.7.1.73 | SSED_RS14870 | -
2'-Deoxyguanosine 5'-triphosphate:oxydized-thioredoxin 2'-oxidoreductase | GTP + trdrd => H2O + dGTP + trdox | cytosol | 1.17.4.2 | SSED_RS14660 and SSED_RS08300 | -
ATP:dGDP phosphotransferase | ATP + dGDP <=> ADP + dGTP | cytosol | 2.7.4.6 | SSED_RS14950 | -
rxn04457 | 5-Hydroxy-2-oxo-4-ureido-2,5-dihydro-1H-imidazole-5-carboxylate => CO2 + (R)-Allantoin | cytosol | - | - | -
5-phosphoribosylamine:diphosphate phospho-alpha-D-ribosyltransferase (glutamate-amidating) | H2O + L-Glutamine + PRPP => PPi + L-Glutamate + H+ + 5-Phosphoribosylamine | cytosol | 2.4.2.14 | SSED_RS08570 | -
5-Phospho-D-ribosylamine:glycine ligase (ADP-forming) | ATP + Glycine + 5-Phosphoribosylamine => ADP + Phosphate + H+ + GAR | cytosol | 6.3.4.13 | SSED_RS02340 | -
ATP:GDP phosphotransferase | ATP + GDP <=> ADP + GTP | cytosol | 2.7.4.6 | SSED_RS14950 | -
Adenosine 5'-monophosphate phosphohydrolase | H2O + AMP => Phosphate + Adenosine | cytosol | 3.1.3.5 | SSED_RS14120 and SSED_RS14505 and SSED_RS13995 and SSED_RS07390 and SSED_RS10000 | -
Adenosine aminohydrolase | H2O + H+ + Adenosine => NH3 + Inosine | cytosol | 3.5.4.4 | SSED_RS18455 and SSED_RS14220 | -
P1,P4-bis(5'-adenosyl)-tetraphosphate nucleotidebisphosphohydrolase | H2O + AppppA => 2 ADP | cytosol | 3.6.1.41 | SSED_RS04945 | -
ATP:(d)GMP phosphotransferase | ATP + H+ + dGMP <=> ADP + dGDP | cytosol | 2.7.4.12, 2.7.4.8 | SSED_RS01735 | -
1-(5-Phosphoribosyl)-5-amino-4-carboxyimidazole:L-aspartate ligase (ADP-forming) | ATP + L-Aspartate + 5'-Phosphoribosyl-4-carboxy-5-aminoimidazole => ADP + Phosphate + H+ + SAICAR | cytosol | 6.3.2.6 | SSED_RS13420 and SSED_RS13400 | -
ATP:IDP phosphotransferase | ATP + IDP <=> ADP + ITP | cytosol | 2.7.4.6 | SSED_RS14950 | -
ADPribose ribophosphohydrolase | H2O + ADPribose => AMP + 2 H+ + ribose-5-phosphate | cytosol | 3.6.1.-, 3.6.1.13, 3.6.1.21 | SSED_RS03985 | -
2'-Deoxyadenosine 5'-diphosphate:oxidized-thioredoxin 2'-oxidoreductase | ADP + trdrd => H2O + dADP + trdox | cytosol | 1.17.4.1 | SSED_RS12095 or SSED_RS12090 | -
ATP:dAMP phosphotransferase | ATP + H+ + dAMP <=> ADP + dADP | cytosol | 2.7.4.11, 2.7.4.3 | SSED_RS01920 and SSED_RS14880 | -
ATP:dADP phosphotransferase | ATP + dADP <=> ADP + dATP | cytosol | 2.7.4.6 | SSED_RS14950 | -
ATP:sulfate adenylyltransferase | ATP + Sulfate <=> PPi + APS | cytosol | 2.7.7.4 | (SSED_RS15685 and SSED_RS15550) or (SSED_RS15680 and SSED_RS15545) | -
ATP:adenylylsulfate 3'-phosphotransferase | ATP + APS <=> ADP + 3-phosphoadenylylsulfate + H+ | cytosol | 2.7.1.25 | SSED_RS15530 and SSED_RS15670 | -
ATP:GTP 3'-diphosphotransferase | ATP + GTP <=> AMP + 2 H+ + Guanosine 5'-triphosphate,3'-diphosphate | cytosol | 2.7.6.5 | SSED_RS06610 or SSED_RS01725 | -
Guanosine 3'-diphosphate 5'-triphosphate 5'-phosphohydrolase | H2O + Guanosine 5'-triphosphate,3'-diphosphate => Phosphate + H+ + Guanosine 3',5'-bis(diphosphate) | cytosol | 3.6.1.11, 3.6.1.40 | SSED_RS21405 | -
guanosine-3',5'-bis(diphosphate) 3'-diphosphohydrolase | H2O + Guanosine 3',5'-bis(diphosphate) => PPi + GDP | cytosol | 3.1.7.2 | SSED_RS01725 and SSED_RS06610 | -
ATP diphosphate-lyase (cyclizing; 3',5'-cyclic-AMP-forming) | ATP => PPi + H+ + cAMP | cytosol | 4.6.1.1 | (SSED_RS05805 and SSED_RS05400 and SSED_RS18945 and SSED_RS21530 and SSED_RS20070) or (SSED_RS05400 and SSED_RS18945 and SSED_RS21530 and SSED_RS05805 and SSED_RS20070) | -
2',3'-Cyclic AMP 3'-nucleotidohydrolase | H2O + 2',3'-Cyclic AMP => H+ + 3'-AMP | cytosol | 3.1.4.16 | SSED_RS14120 | -
2',3'-Cyclic GMP 3'-nucleotidohydrolase | H2O + 2',3'-Cyclic GMP => H+ + Gp | cytosol | 3.1.4.16 | SSED_RS14120 | -
2'-Deoxyadenosine 5'-monophosphate phosphohydrolase | H2O + dAMP => Phosphate + Deoxyadenosine | cytosol | 3.1.3.5 | SSED_RS14120 and SSED_RS14505 and SSED_RS13995 and SSED_RS07390 and SSED_RS10000 | -
Deoxyadenosine aminohydrolase | H2O + H+ + Deoxyadenosine => NH3 + Deoxyinosine | cytosol | 3.5.4.4 | SSED_RS18455 and SSED_RS14220 | -
2'-Deoxyguanosine 5'-diphosphate:oxidized-thioredoxin 2'-oxidoreductase | GDP + trdrd => H2O + dGDP + trdox | cytosol | 1.17.4.1 | SSED_RS12095 or SSED_RS12090 | -
2'-Deoxyadenosine 5'-triphosphate:oxydized-thioredoxin 2'-oxidoreductase | ATP + trdrd => H2O + dATP + trdox | cytosol | 1.17.4.2 | SSED_RS14660 and SSED_RS08300 | -

Subsystem: Purine metabolism